One subsystem of 1624.0 (lanl/friendlyNets), a genome-scale metabolic model of Ligilactobacillus salivarius: 3 reactions and 3 genes.
The model file names no subsystems; reactions are grouped by the subsystem or pathway that their identifiers have in BiGG, VMH, KEGG or MetaCyc, so a group may be only a fragment of its pathway.

reaction | equation | compartment | EC | gene rule | PMID
ATP:D-fructose-6-phosphate 1-phosphotransferase | D-fructose-6-phosphate + ATP -> D-fructose-1,6-bisphosphate + ADP + H+ | cytosol | 2.7.1.11 | WP_003700206.1 | -
D-Fructose-1,6-bisphosphate 1-phosphohydrolase | H2O + D-fructose-1,6-bisphosphate -> Phosphate + D-fructose-6-phosphate | cytosol | 3.1.3.11 | WP_201897511.1 | -
D-fructose-1,6-bisphosphate D-glyceraldehyde-3-phosphate-lyase (glycerone-phosphate-forming) | D-fructose-1,6-bisphosphate <-> Glycerone-phosphate + Glyceraldehyde3-phosphate | cytosol | 4.1.2.13 | WP_003701546.1 | -

Subsystem: Methane metabolism